Valine, leucine, and isoleucine metabolism in Staphylococcus aureus M0494
Subsystem of AGORA2 Staphylococcus aureus M0494, a genome-scale metabolic model of Staphylococcus aureus M0494, version 2.01. It holds 33 reactions and 26 genes.

reaction | equation | compartment | EC | gene rule | PMID
(S)-2-methylbutanoyl-CoA:enzyme N6-(dihydrolipoyl)lysine S-(2-methylbutanoyl)transferase | 2-methylbutanoyl-CoA(4-) + dihydrolipoamide ⇌ S-(2-Methylbutanoyl)-dihydrolipoamide + CoA | cytosol | 2.3.1.168 | U1C_RS08765 | -
3-methylbutanoyl-CoA:enzyme N6-(dihydrolipoyl)lysine | dihydrolipoamide + Isovaleryl-CoA ⇌ S-(2-Methylbutanoyl)-dihydrolipoamide + CoA | cytosol | 2.3.1.168 | U1C_RS08765 | -
LPAMMBT2 | 2-Methyl-1-hydroxybutyl-TPP + lipoamide ⇌ S-(2-Methylbutanoyl)-dihydrolipoamide + Thiamine diphosphate | cytosol | 1.2.4.4 | U1C_RS08770 and U1C_RS08775 | -
Branched-chain alpha-keto acid dehydrogenase, E1 component, beta subunit (EC 1.2.4.4) | 3-methyl-2-oxobutanoate + H+ + Thiamine diphosphate → 2-Methyl-1-hydroxypropyl-TPP + CO2 | cytosol | 1.2.4.4 | U1C_RS08775 and U1C_RS08770 | -
LPAMMPT | 2-Methyl-1-hydroxypropyl-TPP + lipoamide ⇌ S-(2-Methylpropanoyl)-dihydrolipoamide + Thiamine diphosphate | cytosol | 1.2.4.4 | U1C_RS08775 and U1C_RS08770 | -
2-methylpropanoyl-coa[c]:enzyme N6-(dihydrolipoyl)lysine | dihydrolipoamide + isobutyryl-CoA(4-) ⇌ S-(2-Methylpropanoyl)-dihydrolipoamide + CoA | cytosol | 2.3.1.168 | U1C_RS08765 | -
3 methyl 2 oxopentanoate decarboxylase | 3-methyl-2-oxopentanoate + H+ + Thiamine diphosphate → 2-Methyl-1-hydroxybutyl-TPP + CO2 | cytosol | 1.2.4.4 | U1C_RS08775 and U1C_RS08770 | -
4-methyl-2-oxopentanoate decarboxylase | 4-methyl-2-oxopentanoate + H+ + Thiamine diphosphate → 3-Methyl-1-hydroxybutyl-TPP + CO2 | cytosol | 1.2.4.4 | U1C_RS08775 and U1C_RS08770 | -
LPAMMBT | 3-Methyl-1-hydroxybutyl-TPP + lipoamide ⇌ S-(3-Methylbutanoyl)-dihydrolipoamide + Thiamine diphosphate | cytosol | 1.2.4.4 | U1C_RS08775 and U1C_RS08770 | -
(S)-2-Aceto-2-hydroxybutanoate pyruvate-lyase (carboxylating) | 2-Oxobutanoate + Hydroxy ethyl Thiamin diphosphate ⇌ (S)-2-Aceto-2-hydroxybutanoate + Thiamine diphosphate | cytosol | 2.2.1.6 | 1157035.3.1480_6.peg or 1157035.3.1481_7.peg | -
(S)-2-Aceto-2-hydroxybutanoate isomerase | (S)-2-Aceto-2-hydroxybutanoate ⇌ (R)-3-Hydroxy-3-methyl-2-oxopentanoate | cytosol | 1.1.1.86, 5.4.99.3 | U1C_RS11445 | -
(R)-2,3-Dihydroxy-3-methylpentanoate:NADP+ oxidoreductase | (R)-2,3-Dihydroxy-3-methylpentanoate + NADP+ ⇌ (R)-3-Hydroxy-3-methyl-2-oxopentanoate + H+ + NADPH | cytosol | 1.1.1.86 | U1C_RS11445 | -
ketol-acid reductoisomerase (2-Acetolactate) | (S)-2-Aceto-2-hydroxybutanoate + H+ + NADPH ⇌ (R)-2,3-Dihydroxy-3-methylpentanoate + NADP+ | cytosol | 1.1.1.86 | 1157035.3.1482.peg | -
Dihydroxy-acid dehydratase (2,3-dihydroxy-3-methylpentanoate) | (R)-2,3-Dihydroxy-3-methylpentanoate → 3-methyl-2-oxopentanoate + H2O | cytosol | 4.2.1.9 | 1157035.3.1479.peg | -
Isoleucine Transaminase | 2-Oxoglutarate + L-isoleucine ⇌ 3-methyl-2-oxopentanoate + L-glutamate | cytosol | 2.6.1.42 | 1157035.3.39_18.peg | -
Leucine Transaminase | 2-Oxoglutarate + L-leucine ⇌ 4-methyl-2-oxopentanoate + L-glutamate | cytosol | 2.6.1.42, 2.6.1.6, 2.6.1.67 | 1157035.3.39_18.peg | -
Valine Transaminase | 2-Oxoglutarate + L-valine ⇌ 3-methyl-2-oxobutanoate + L-glutamate | cytosol | 2.6.1.42, 2.6.1.6 | 1157035.3.39_18.peg | -
3-methyl-2-oxobutanoate synthase | 3-Carboxy-3-hydroxy-4-methylpentanoate + CoA + H+ ⇌ 3-methyl-2-oxobutanoate + Acetyl-CoA + H2O | cytosol | 2.3.3.13, 4.1.3.12 | 1157035.3.1483.peg | -
pyruvatethiamin diphosphate acetaldehydetransferase | H+ + Pyruvate + Thiamine diphosphate → CO2 + Hydroxy ethyl Thiamin diphosphate | cytosol | 2.2.1.6 | U1C_RS15360 or (U1C_RS11440 and U1C_RS11435) or U1C_RS12200 or (U1C_RS06350 and U1C_RS06345) | -
2-Acetolactate pyruvate-lyase (carboxylating) | (S)-2-Acetolactate + Thiamine diphosphate ⇌ Hydroxy ethyl Thiamin diphosphate + Pyruvate | cytosol | 2.2.1.6 | 1157035.3.1480_6.peg or 1157035.3.1481_7.peg | -
Lipoamide synthase | S-Acetyldihydrolipoamide + Thiamine diphosphate → Hydroxy ethyl Thiamin diphosphate + lipoamide | cytosol | 1.2.4.1 | U1C_RS06345 and U1C_RS06350 | -
(S)-2-methylbutanoyl-CoA:oxygen 2,3-oxidoreductase | 2 2-methylbutanoyl-CoA(4-) + O2 → 2 2-methylcrotonoyl-CoA(4-) + 2 H2O | cytosol | 1.3.8.1 | U1C_RS15295 or U1C_RS12550 | -
dihydroxy-acid dehydratase (2,3-dihydroxy-3-methylbutanoate) | (R)-2,3-Dihydroxy-3-methylbutanoate → 3-methyl-2-oxobutanoate + H2O | cytosol | 4.2.1.9 | 1157035.3.1479.peg | -
3 hydroxyisobutyrate dehydrogenase | 3-hydroxy-2-methylpropanoate + NAD+ → 2-methyl-3-oxopropanoate + H+ + NADH | cytosol | 1.1.1.31 | U1C_RS15575 or U1C_RS12855 | -
(2R,3S)-3-methylmalate:NAD+ oxidoreductase | D-erythro-3-Methylmalate + NAD+ → 2-Oxobutanoate + CO2 + NADH | cytosol | - | 1157035.3.1484.peg | -
3-isopropylmalate dehydrogenase (EC 1.1.1.85) | 3-Carboxy-2-hydroxy-4-methylpentanoate + NAD+ ⇌ 3-Carboxy-4-methyl-2-oxopentanoate + H+ + NADH | cytosol | 1.1.1.85 | 1157035.3.1484.peg | -
2-Oxo-4-methyl-3-carboxypentanoate decarboxylation | 3-Carboxy-4-methyl-2-oxopentanoate + H+ → 4-methyl-2-oxopentanoate + CO2 | cytosol | 1.1.1.85 | - | -
3-isopropylmalate dehydratase | 3-Carboxy-2-hydroxy-4-methylpentanoate ⇌ 2-Isopropylmaleate + H2O | cytosol | 4.2.1.33 | 1157035.3.1485_15.peg or 1157035.3.1486_16.peg | -
2-isopropylmalate hydratase | 2-Isopropylmaleate + H2O ⇌ 3-Carboxy-3-hydroxy-4-methylpentanoate | cytosol | 4.2.1.33 | 1157035.3.1485_15.peg or 1157035.3.1486_16.peg | -
ketol-acid reductoisomerase (2,3-dihydroxy-3-methylbutanoate) | (R)-2,3-Dihydroxy-3-methylbutanoate + NADP+ ⇌ (S)-2-Acetolactate + H+ + NADPH | cytosol | 1.1.1.86 | 1157035.3.1482.peg | -
(S)-2-Acetolactate isomerase | (S)-2-Acetolactate ⇌ 2-Oxo-3-hydroxyisovalerate | cytosol | 5.4.99.3, 1.1.1.86 | 1157035.3.1482.peg | -
ketol-acid reductoisomerase (2,3-dihydroxy-3-methylbutanoate) | (R)-2,3-Dihydroxy-3-methylbutanoate + NADP+ ⇌ 2-Oxo-3-hydroxyisovalerate + H+ + NADPH | cytosol | 1.1.1.86 | 1157035.3.1482.peg | -
2-Methylacetyl-CoA thiolase | 2-methylacetoacetyl-CoA(4-) + CoA → Acetyl-CoA + Propanoyl-CoA | cytosol | 2.3.1.16 | U1C_RS16165 or U1C_RS15570 or U1C_RS04260 | -

Genes: U1C_RS11445, U1C_RS08765, U1C_RS08775, U1C_RS08770, 1157035.3.1483.peg, 1157035.3.1480_6.peg, 1157035.3.1481_7.peg, U1C_RS15360, U1C_RS11440, U1C_RS11435, U1C_RS12200, U1C_RS06350, U1C_RS06345, U1C_RS15295, U1C_RS12550, 1157035.3.1482.peg, 1157035.3.1479.peg, U1C_RS15575, U1C_RS12855, 1157035.3.39_18.peg, 1157035.3.1484.peg, 1157035.3.1485_15.peg, 1157035.3.1486_16.peg, U1C_RS16165, U1C_RS15570, U1C_RS04260